One subsystem of Model Exported from COBRA Toolbox (emilpaulitz/PCM), a genome-scale metabolic model of an organism or community that the file does not name: 4 reactions and 27 genes.

reaction | equation | compartment | EC | gene rule | PMID
alpha-D-Glucose 6-phosphate ketol-isomerase | alpha-D-Glucose 6-phosphate ⇌ D-Fructose 6-phosphate | chloroplast | 5.3.1.9 | LOC122000855 or LOC122005146 or LOC122019580 or lcl_NC_055986.1_prot_XP_042468059.1_937 or lcl_NC_055987.1_prot_XP_042432972.1_904 or lcl_NC_055998.1_prot_XP_042411261.1_462 or lcl_NC_055998.1_prot_XP_042411262.1_463 or lcl_NC_055998.1_prot_XP_042411263.1_464 or lcl_NC_055998.1_prot_XP_042411264.1_465 or lcl_NC_055999.1_prot_XP_042416006.1_532 or lcl_NC_055999.1_prot_XP_042416007.1_533 or lcl_NC_055999.1_prot_XP_042416008.1_534 or lcl_NC_055999.1_prot_XP_042416009.1_535 or lcl_NC_055999.1_prot_XP_042416010.1_536 | -
ATP:D-fructose 6-phosphotransferase | Adenosine 5-triphosphate + H+, proton + beta-D-Fructose ⇌ Adenosine 5-diphosphate + D-Fructose 6-phosphate | chloroplast | 2.7.1.1, 2.7.1.4 | LOC121969747 or LOC121974874 or LOC121988686 or LOC122042795 or LOC122047312 or lcl_NC_055996.1_prot_XP_042398177.1_3537 | -
Phosphoglucomutase | beta-D-glucose 6-phosphate ⇌ Glucose 1-phosphate | chloroplast | 5.4.2.2 | LOC122007892 or LOC122007905 or lcl_NC_055998.1_prot_XP_042413317.1_2969 or lcl_NC_055999.1_prot_XP_042418003.1_3064 or lcl_NC_056000.1_prot_XP_042419361.1_1701 or lcl_NC_056000.1_prot_XP_042419378.1_1705 or lcl_NC_056001.1_prot_XP_042426646.1_1618 | -
alpha-D-glucose 1,6-phosphomutase | 2 H+, proton + Glucose 1-phosphate ⇌ D-Glucose 6-phosphate | chloroplast | 5.4.2.2 | LOC122007892 or LOC122007905 or lcl_NC_056000.1_prot_XP_042419361.1_1701 or lcl_NC_056000.1_prot_XP_042419378.1_1705 or lcl_NC_056001.1_prot_XP_042426646.1_1618 | -

Subsystem: MetaCyc:sucrose degradation II (sucrose synthase)